One subsystem of The Consensus Genome-Scale Metabolic Model of Yeast (hongzhonglu/digital_cell_course), a genome-scale metabolic model of Saccharomyces cerevisiae S288C: 12 reactions and 20 genes.

1. 5-aminolevulinate synthase, EC 2.3.1.37
   H+ + L-glycine + succinyl-CoA -> 5-aminolevulinate + CO2 + CoA  (mitochondrion)
   Genes: HEM1

2. porphobilinogen synthase, EC 4.2.1.24
   2 5-aminolevulinate -> H+ + 2 H2O + porphobilinogen  (cytoplasm)
   Genes: HEM2

3. hydroxymethylbilane synthase, EC 2.5.1.61
   H2O + 4 porphobilinogen -> 4 ammonium + preuroporphyrinogen  (cytoplasm)
   Genes: HEM3

4. uroporphyrinogen-III synthase, EC 4.2.1.75
   preuroporphyrinogen -> H2O + uroporphyrinogen III  (cytoplasm)
   Genes: HEM4

5. uroporphyrinogen decarboxylase (uroporphyrinogen III), EC 4.1.1.37
   4 H+ + uroporphyrinogen III -> 4 CO2 + coproporphyrinogen III  (cytoplasm)
   Genes: HEM12

6. coproporphyrinogen oxidase (O2 required), EC 1.3.3.3
   coproporphyrinogen III + 2 H+ + oxygen -> 2 CO2 + 2 H2O + protoporphyrinogen  (cytoplasm)
   Genes: HEM13

7. protoporphyrinogen oxidase, EC 1.3.3.4
   3 oxygen + 2 protoporphyrinogen -> 6 H2O + 2 protoporphyrin  (mitochondrion)
   Genes: HEM14

8. ferrochelatase, EC 4.99.1.1
   iron(2+) + protoporphyrin -> ferroheme b + 2 H+  (mitochondrion)
   Genes: HEM15

9. Heme O synthase, EC 2.5.1.-
   farnesyl diphosphate + ferroheme b + H2O -> diphosphate + heme o  (mitochondrion)
   Genes: COX10
   Evidence: PMID 11788607

10. heme O monooxygenase, EC 1.18.1.6
   heme o + NADH + oxygen -> H2O + heme a + NAD  (mitochondrion)
   Genes: COX15 or (ARH1 and YAH1)
   Evidence: PMID 11788607

11. Fe(II):NADP+ oxidoreductase, EC 1.16.1.7
   NADPH [cytoplasm] + 2 iron(3+) [extracellular] <-> H+ [cytoplasm] + 2 iron(2+) [cytoplasm] + NADP(+) [cytoplasm]
   Genes: FRE8 or FRE2 or FRE1 or FRE4 or FRE7 or FRE3 or FRE5
   Note: added after new annotation (PR #142)

12. Fe(II):NADP+ oxidoreductase, EC 1.16.1.7
   NADPH [cytoplasm] + 2 iron(3+) [vacuole] <-> H+ [cytoplasm] + 2 iron(2+) [cytoplasm] + NADP(+) [cytoplasm]
   Genes: FRE6
   Note: added after new annotation (PR #142)

Genes: HEM1, HEM13, HEM15, COX15, ARH1, YAH1, COX10, HEM3, HEM2, HEM14, HEM12, HEM4, FRE8, FRE2, FRE1, FRE4, FRE7, FRE3, FRE5, FRE6

Subsystem: Porphyrin and chlorophyll metabolism